One subsystem of Generated by homology with MetaCyc database (JunGeng/Microbiota-D3), a genome-scale metabolic model of Lachnospiraceae bacterium: 3 reactions and 2 genes.

- ATP + dTDP => ADP + dTTP in the system. dTDP kinase (EC 2.7.4.6), encoded by WP_009256119.1. Rhea 27683; KEGG R02093.
- ATP + dCMP => ADP + dCDP in the system. dCMP kinase (EC 2.7.4.25, 2.7.4.14, 2.7.4.13), encoded by WP_009252260.1. Rhea 25095; KEGG R01665.
- ATP + dCDP => ADP + dCTP in the system. dCDP kinase (EC 2.7.4.6), encoded by WP_009256119.1. Rhea 27679; KEGG R02326.

Subsystem: pyrimidine deoxyribonucleotide phosphorylation